One subsystem of AGORA2 Enterococcus faecalis Merz151, a genome-scale metabolic model of Enterococcus faecalis Merz151, version 2.01: 6 reactions and 7 genes.

1. L-arabinitol:NADP oxidoreductase, EC 1.1.1.21
   L-arabinitol + Nicotinamide adenine dinucleotide phosphate <-> L-arabinose + proton + Nicotinamide adenine dinucleotide phosphate - reduced  (cytosol)
   Genes: WOE_RS07140 or WOE_RS09760

2. D-mannonate hydrolyase, EC 4.2.1.8
   D-Mannonate -> 2-Dehydro-3-deoxy-D-gluconate + Water  (cytosol)
   Genes: WOE_RS18000

3. 2-dehydro-3-deoxygluconokinase, EC 2.7.1.178, 2.7.1.45
   2-Dehydro-3-deoxy-D-gluconate + ATP -> 2-Dehydro-3-deoxy-D-gluconate 6-phosphate + ADP + proton  (cytosol)
   Genes: WOE_RS05750

4. L-ribulose-5-phosphate 3-epimerase, EC 5.1.3.22, 5.-.-.-
   L-Ribulose 5-phosphate <-> L-Xylulose 5-phosphate  (cytosol)
   Genes: 1169304.3.2744_38.peg

5. L-ribulose-phosphate 4-epimerase, EC 5.1.3.4
   L-Ribulose 5-phosphate <-> D-xylulose 5-phosphate(2-)  (cytosol)
   Genes: WOE_RS09730

6. xylose isomerase, EC 5.3.1.5
   aldehydo-D-xylose <-> D-xylulose  (cytosol)
   Genes: WOE_RS06475

Genes: WOE_RS07140, WOE_RS09760, WOE_RS05750, WOE_RS18000, 1169304.3.2744_38.peg, WOE_RS09730, WOE_RS06475

Subsystem: Pentose and glucuronate interconversions